AGORA2 Blautia nov ERR1022275: Nucleotide interconversion
Organism: Blautia nov ERR1022275
45 reactions and 32 genes.

reaction | equation | compartment | EC | gene rule | PMID
Adenylate Kinase | AMP + ATP <-> 2 ADP | cytosol | 2.7.4.3 | ERR1022275.contigs.RAST.CDS.1378 | -
ADPribose Diphosphatase | ADPribose + H2O -> AMP + 2 H+ + alpha-D-Ribose 5-phosphate | cytosol | 3.6.1.13 | ERR1022275.contigs.RAST.CDS.1867 | -
Adenylosuccinate Synthase | L-aspartate + GTP + IMP -> N6-(1,2-Dicarboxyethyl)-AMP + GDP + 2 H+ + phosphate | cytosol | 6.3.4.4 | ERR1022275.contigs.RAST.CDS.300 | -
3, 5-Bisphosphate Nucleotidase | H2O + adenosine 3,5-bismonophosphate(4-) -> AMP + phosphate | cytosol | 3.1.3.7, 3.1.3.97 | - | -
ATPcytidine 5-Phosphotransferase | ATP + Cytidine -> ADP + CMP + H+ | cytosol | 2.7.1.213, 2.7.1.48 | ERR1022275.contigs.RAST.CDS.2149 or ERR1022275.contigs.RAST.CDS.556 | -
cytidine kinase (GTP) | Cytidine + GTP -> CMP + GDP + H+ | cytosol | 2.7.1.213, 2.7.1.48 | ERR1022275.contigs.RAST.CDS.2149 or ERR1022275.contigs.RAST.CDS.556 | -
ITPcytidine 5-phosphotransferase | Cytidine + ITP(3-) -> CMP + H+ + IDP(3-) | cytosol | 2.7.4.14 | ERR1022275.contigs.RAST.CDS.2800 or ERR1022275.contigs.RAST.CDS.469 or ERR1022275.contigs.RAST.CDS.3334 or ERR1022275.contigs.RAST.CDS.3220 or ERR1022275.contigs.RAST.CDS.120 or ERR1022275.contigs.RAST.CDS.2592 or ERR1022275.contigs.RAST.CDS.1457 or ERR1022275.contigs.RAST.CDS.1254 or ERR1022275.contigs.RAST.CDS.2417 | -
Cytidylate Kinase (CMP) | ATP + CMP <-> ADP + CDP | cytosol | 2.7.4.14, 2.7.4.25 | ERR1022275.contigs.RAST.CDS.3220 or ERR1022275.contigs.RAST.CDS.120 or ERR1022275.contigs.RAST.CDS.2592 or ERR1022275.contigs.RAST.CDS.1457 or ERR1022275.contigs.RAST.CDS.1254 or ERR1022275.contigs.RAST.CDS.2417 or ERR1022275.contigs.RAST.CDS.2800 or ERR1022275.contigs.RAST.CDS.469 or ERR1022275.contigs.RAST.CDS.3334 | -
Cytidylate Kinase (dCMP) | ATP + dCMP <-> ADP + dCDP | cytosol | 2.7.4.13, 2.7.4.14, 2.7.4.25 | ERR1022275.contigs.RAST.CDS.469 or ERR1022275.contigs.RAST.CDS.2800 or ERR1022275.contigs.RAST.CDS.3334 or ERR1022275.contigs.RAST.CDS.2417 or ERR1022275.contigs.RAST.CDS.1457 or ERR1022275.contigs.RAST.CDS.2592 or ERR1022275.contigs.RAST.CDS.1254 or ERR1022275.contigs.RAST.CDS.3220 or ERR1022275.contigs.RAST.CDS.120 | -
Deoxyguanylate Kinase (dGMP:ATP) | ATP + dGMP <-> ADP + dGDP | cytosol | 2.7.4.12, 2.7.4.13, 2.7.4.8 | ERR1022275.contigs.RAST.CDS.2775 or ERR1022275.contigs.RAST.CDS.3301 | -
Deoxyuridine Kinase (ATP:Deoxyuridine) | ATP + Deoxyuridine -> ADP + dUMP + H+ | cytosol | 2.7.1.145, 2.7.1.21 | ERR1022275.contigs.RAST.CDS.2632 | -
Thymidylate Synthase | dUMP + 5,10-Methylenetetrahydrofolate -> 7,8-Dihydrofolate + dTMP | cytosol | 2.1.1.45 | ERR1022275.contigs.RAST.CDS.2668 | -
DTMP Kinase | ATP + dTMP -> ADP + dTDP | cytosol | 2.7.4.12, 2.7.4.13, 2.7.4.9 | - | -
Nucleoside-Diphosphate Kinase (ATP:dTDP) | ATP + dTDP <-> ADP + dTTP | cytosol | 2.7.4.6 | - | -
Deoxyuridine Phosphorylase | Deoxyuridine + phosphate <-> 2-Deoxy-D-ribose 1-phosphate + uracil | cytosol | 2.4.2.1, 2.4.2.2, 2.4.2.3, 2.4.2.4 | ERR1022275.contigs.RAST.CDS.836 | -
IMP Dehydrogenase | H2O + IMP + NAD+ -> H+ + NADH + Xanthosine 5-phosphate | cytosol | 1.1.1.205 | ERR1022275.contigs.RAST.CDS.2686 or ERR1022275.contigs.RAST.CDS.1297 | -
GMP Synthase | ATP + L-glutamine + H2O + Xanthosine 5-phosphate -> AMP + L-glutamate + GMP + 2 H+ + Diphosphate | cytosol | 6.3.5.2 | ERR1022275.contigs.RAST.CDS.324 | -
Guanylate Kinase (GMP:ATP) | ATP + GMP <-> ADP + GDP | cytosol | 2.7.4.8 | ERR1022275.contigs.RAST.CDS.3301 or ERR1022275.contigs.RAST.CDS.2775 | -
guanylate kinase (GMPdATP) | dATP + GMP <-> dADP + GDP | cytosol | 2.7.4.8 | ERR1022275.contigs.RAST.CDS.2775 or ERR1022275.contigs.RAST.CDS.3301 | -
ATP:AMP Phosphotransferase Ec:2.7.4.11 | ATP + dAMP(2-) <-> ADP + dADP | cytosol | 2.7.4.11 | ERR1022275.contigs.RAST.CDS.1378 | -
5-Nucleotidase (GMP) | GMP + H2O -> Guanosine + phosphate | cytosol | 3.1.3.5 | ERR1022275.contigs.RAST.CDS.94 | -
Guanosine ribohydrolase | Guanosine + H2O -> Guanine + D-ribose | cytosol | 3.2.2.1 | ERR1022275.contigs.RAST.CDS.3468 | -
5-Nucleotidase (XMP) | H2O + Xanthosine 5-phosphate -> phosphate + xanthosine | cytosol | 3.1.3.5 | ERR1022275.contigs.RAST.CDS.94 | -
Purine-Nucleoside Phosphorylase (Xanthosine) | phosphate + xanthosine <-> alpha-D-Ribose 1-phosphate + Xanthine | cytosol | 2.4.2.-, 2.4.2.1 | ERR1022275.contigs.RAST.CDS.836 | -
Purine-Nucleoside Phosphorylase (Adenosine) | Adenosine + phosphate <-> Adenine + alpha-D-Ribose 1-phosphate | cytosol | 2.4.2.1 | ERR1022275.contigs.RAST.CDS.836 | -
Xanthosine hydrolase | H2O + xanthosine -> D-ribose + Xanthine | cytosol | 3.2.2.8 | ERR1022275.contigs.RAST.CDS.3468 | -
Inosine hydrolase | H2O + Inosine -> Hypoxanthine + D-ribose | cytosol | 3.2.2.8 | ERR1022275.contigs.RAST.CDS.3468 | -
hypoxanthine dehydrogenase | H2O + Hypoxanthine + NAD+ -> H+ + NADH + Xanthine | cytosol | 1.17.1.4 | ERR1022275.contigs.RAST.CDS.3823 | -
Nucleoside-Diphosphate Kinase (ATP:GDP) | ATP + GDP <-> ADP + GTP | cytosol | 2.7.4.6 | - | -
Nucleoside-Diphosphate Kinase (ATP:UDP) | ATP + UDP <-> ADP + UTP | cytosol | 2.7.4.6 | - | -
CTP Synthase (NH3) | ATP + Ammonium + UTP -> ADP + CTP + 2 H+ + phosphate | cytosol | 6.3.4.2 | ERR1022275.contigs.RAST.CDS.736 | -
ribonucleoside-triphosphate reductase (CTP) | CTP + Reduced thioredoxin -> dCTP + H2O + Oxidized thioredoxin | cytosol | 1.17.4.2 | ERR1022275.contigs.RAST.CDS.1294 or ERR1022275.contigs.RAST.CDS.2111 | -
UTPcytidine 5-phosphotransferase | Cytidine + UTP -> CMP + H+ + UDP | cytosol | 2.7.1.48 | ERR1022275.contigs.RAST.CDS.2149 or ERR1022275.contigs.RAST.CDS.556 | -
ribonucleoside-triphosphate reductase (UTP) | Reduced thioredoxin + UTP -> dUTP + H2O + Oxidized thioredoxin | cytosol | 1.17.4.2 | ERR1022275.contigs.RAST.CDS.1294 or ERR1022275.contigs.RAST.CDS.2111 | -
5-Nucleotidase (dAMP) | dAMP(2-) + H2O -> 2-deoxyadenosine + phosphate | cytosol | 3.1.3.5, 3.1.3.89 | ERR1022275.contigs.RAST.CDS.94 | -
Deoxyadenosine Deaminase | 2-deoxyadenosine + H2O + H+ -> Deoxyinosine + Ammonium | cytosol | 3.5.4.4 | ERR1022275.contigs.RAST.CDS.2327 | -
5-Nucleotidase (AMP) | AMP + H2O -> Adenosine + phosphate | cytosol | 3.1.3.5 | ERR1022275.contigs.RAST.CDS.94 | -
5-Nucleotidase (dGMP) | dGMP + H2O -> Deoxyguanosine + phosphate | cytosol | 3.1.3.5, 3.1.3.89 | ERR1022275.contigs.RAST.CDS.94 | -
ribonucleoside-triphosphate reductase (ATP) | ATP + Reduced thioredoxin -> dATP + H2O + Oxidized thioredoxin | cytosol | 1.17.4.2 | ERR1022275.contigs.RAST.CDS.1294 or ERR1022275.contigs.RAST.CDS.2111 | -
ribonucleoside-triphosphate reductase (GTP) | GTP + Reduced thioredoxin -> dGTP + H2O + Oxidized thioredoxin | cytosol | 1.17.4.2 | ERR1022275.contigs.RAST.CDS.1294 or ERR1022275.contigs.RAST.CDS.2111 | -
Nucleoside triphosphate tripolyhydrolase | dGTP + H2O -> Deoxyguanosine + triphosphate(5-) | cytosol | 3.1.5.1 | ERR1022275.contigs.RAST.CDS.561 | -
adenylate kinase (Inorganic triphosphate) | AMP + triphosphate(5-) <-> ADP + Diphosphate | cytosol | 2.7.4.3 | ERR1022275.contigs.RAST.CDS.1378 | -
Sulfate Adenylyltransferase | ATP + H+ + sulfate -> 5-adenylyl sulfate(2-) + Diphosphate | cytosol | 2.7.7.4 | ERR1022275.contigs.RAST.CDS.2734 or ERR1022275.contigs.RAST.CDS.2733 | -
Thymidine Kinase (ATP:Thymidine) | ATP + Thymidine -> ADP + dTMP + H+ | cytosol | 2.7.1.145, 2.7.1.21 | ERR1022275.contigs.RAST.CDS.2632 | -
UMP Kinase | ATP + UMP <-> ADP + UDP | cytosol | 2.7.4.14, 2.7.4.22, 2.7.4.4 | - | -